RNA polymerase - Buchnera aphidicola Sg (Schizaphis graminum)
KEGG pathway bas03020
Organism: Buchnera aphidicola Sg (Schizaphis graminum) (Prokaryotes > Bacteria > Enterobacteria > Buchnera)
Derived from the reference map by orthology, which does not show that the pathway is active here.
Class: Genetic Information Processing > Transcription

Genes:
- rpoB (BUsg_035): DNA-directed RNA polymerase beta chain [K03043; EC 2.7.7.6]
- rpoC (BUsg_034): DNA-directed RNA polymerase beta' chain [K03046; EC 2.7.7.6]
- rpoA (BUsg_480): DNA-directed RNA polymerase alpha chain [K03040; EC 2.7.7.6]
